Ubiquinone and other terpenoid-quinone biosynthesis in Salmonella enterica subsp enterica serovar Agona str 72 A 52
Subsystem of AGORA2 Salmonella enterica subsp enterica serovar Agona str 72 A 52, a genome-scale metabolic model of Salmonella enterica subsp enterica serovar Agona str 72 A 52, version 2.01. It holds 24 reactions and 18 genes.

- 2-Octaprenyl-3-methyl-6-methoxy-1,4-benzoquinone + NADPH + O2 => H2O + NADP+ + 2-Octaprenyl-3-methyl-5-hydroxy-6-methoxy-1,4-benzoquinone in the cytosol. oxidoreductase (EC 1.14.13.-), encoded by 1265674.3.4410_16.peg.
- S-Adenosyl-L-methionine + 2-Octaprenyl-3-methyl-5-hydroxy-6-methoxy-1,4-benzoquinone <=> S-Adenosyl-L-homocysteine + Ubiquinone-8 in the cytosol. 3-demethylubiquinone-9 3-o-methyltransferase (EC 2.1.1.64), encoded by 1265674.3.1078_11.peg or 1265674.3.1078_11.peg or 1265674.3.3400_11.peg or 1265674.3.3400_11.peg.
- 2-Demethylmenaquinone 8 + S-Adenosyl-L-methionine <=> S-Adenosyl-L-homocysteine + H+ + Menaquinone 8 in the cytosol. S-adenosylmethione:2-demthylmenaquinone methyltransferase (menaquinone 8), encoded by 1265674.3.1214.peg.
- 2-Demethylmenaquinol 8 + S-Adenosyl-L-methionine => S-Adenosyl-L-homocysteine + H+ + Menaquinol 8 in the cytosol. S-adenosylmethione:2-demthylmenaquinole methyltransferase (menaquinone 8) (EC 2.1.1.163), no gene assigned.
- chorismate => 4-hydroxybenzoate + Pyruvate in the cytosol. Chorismate pyruvate lyase (EC 4.1.3.40), encoded by 1265674.3.780_1.peg.
- 4-hydroxybenzoate + all-trans-Octaprenyl diphosphate => 3-Octaprenyl-4-hydroxybenzoate + Diphosphate in the cytosol. Hydroxybenzoate octaprenyltransferase (EC 2.5.1.39), encoded by 1265674.3.781_4.peg.
- 3-Octaprenyl-4-hydroxybenzoate + H+ => 2-Octaprenylphenol + CO2 in the cytosol. Octaprenyl-hydroxybenzoate decarboxylase (EC 4.1.1.-), encoded by 1265674.3.1222_6.peg.
- 2-Octaprenylphenol + H+ + NADPH + O2 => 2-Octaprenyl-6-hydroxyphenol + H2O + NADP+ in the cytosol. R04987 (EC 1.14.13.-), encoded by 1265674.3.374.peg.
- 2-Octaprenyl-6-hydroxyphenol + S-Adenosyl-L-methionine => 2-Octaprenyl-6-methoxyphenol + S-Adenosyl-L-homocysteine + H+ in the cytosol. 2-octaprenyl-6-hydroxyphenol methylase (EC 2.1.1.222, 2.1.1.64), encoded by 1265674.3.1078_11.peg or 1265674.3.1078_11.peg or 1265674.3.3400_11.peg or 1265674.3.3400_11.peg.
- 2-Octaprenyl-6-methoxyphenol + O2 => 2-Octaprenyl-6-methoxy-1,4-benzoquinone + H2O in the cytosol. 2-octaprenyl-6-methoxyphenol hydroxylase (EC 1.14.13.-), encoded by 1265674.3.377.peg.
- 2-Octaprenyl-6-methoxyphenol + 2 ATP + 3 H2O + NAD+ => 2-Octaprenyl-6-methoxy-1,4-benzoquinol + 2 ADP + 3 H+ + NADH + 2 phosphate in the cytosol. 2-octaprenyl-6-methoxyphenol hydroxylase (anaerobic) (EC 1.14.13.-), no gene assigned.
- 2-Octaprenyl-6-methoxy-1,4-benzoquinol + S-Adenosyl-L-methionine => 2-Octaprenyl-3-methyl-6-methoxy- 1,4-benzoquinol + S-Adenosyl-L-homocysteine + H+ in the cytosol. 2-Octaprenyl-6-methoxy-benzoquinol methylase (EC 2.1.1.201), no gene assigned.
- 2-Octaprenyl-3-methyl-6-methoxy- 1,4-benzoquinol + 2 ATP + 3 H2O + NAD+ => 2-Octaprenyl-3-methyl-5-hydroxy-6-methoxy-1,4-benzoquinol + 2 ADP + 3 H+ + NADH + 2 phosphate in the cytosol. 2-Octaprenyl-3-methyl-6-methoxy-1,4-benzoquinol hydroxylase (anaerobic) (EC 1.14.13.-), no gene assigned.
- 2-Octaprenyl-3-methyl-5-hydroxy-6-methoxy-1,4-benzoquinol + S-Adenosyl-L-methionine => S-Adenosyl-L-homocysteine + H+ + Ubiquinol-8 in the cytosol. 3-Dimethylubiquinonol 3-methyltransferase (EC 2.1.1.64), no gene assigned.
- 2-Octaprenylphenol + 2 ATP + 3 H2O + NAD+ => 2-Octaprenyl-6-hydroxyphenol + 2 ADP + 3 H+ + NADH + 2 phosphate in the cytosol. 2-Octaprenylphenol hydroxylase (anaerobic), no gene assigned.
- chorismate <=> Isochorismate in the cytosol. isochorismate synthase (EC 5.4.99.6), encoded by 1265674.3.1048.peg.
- 2-Oxoglutarate + H+ + Isochorismate => 2-Succinyl-5-enolpyruvyl-6-hydroxy-3-cyclohexene-1-carboxylate + CO2 in the cytosol. 2-succinyl-5-enolpyruvyl-6-hydroxy-3-cyclohexene-1-carboxylic-acid synthase (EC 2.2.1.9), encoded by 1265674.3.1049.peg.
- 2-Succinyl-5-enolpyruvyl-6-hydroxy-3-cyclohexene-1-carboxylate => 2-Succinyl-6-hydroxy-2,4-cyclohexadiene-1-carboxylate + Pyruvate in the cytosol. 2-succinyl-6-hydroxy-2,4-cyclohexadiene-1-carboxylate synthase (EC 4.2.99.20), encoded by 1265674.3.1050.peg.
- 2-Succinyl-6-hydroxy-2,4-cyclohexadiene-1-carboxylate => H2O + o-Succinylbenzoate in the cytosol. O-succinylbenzoate-CoA synthase (EC 4.2.1.-), encoded by 1265674.3.1052.peg.
- ATP + CoA + o-Succinylbenzoate => AMP + Diphosphate + O-Succinylbenzoyl-CoA in the cytosol. o-succinylbenzoate-CoA ligase (EC 6.2.1.26), encoded by 1265674.3.1053.peg.
- H+ + O-Succinylbenzoyl-CoA => 1,4-Dihydroxy-2-naphthoyl-CoA + H2O in the cytosol. 1,4-dihydroxy-2-naphthoyl-CoA synthase, encoded by SA72_RS11500.
- 1,4-Dihydroxy-2-naphthoyl-CoA + H2O => CoA + 1,4-Dihydroxy-2-naphthoate + H+ in the cytosol. 1,4-dihydroxy-2-naphthoyl-CoA hydrolase, encoded by 1265674.3.628.peg.
- 1,4-Dihydroxy-2-naphthoate + all-trans-Octaprenyl diphosphate => 2-Demethylmenaquinone 8 + CO2 + H+ + Diphosphate in the cytosol. 1,4-dihydroxy-2-naphthoate octaprenyltransferase, encoded by 1265674.3.3096.peg.
- O-Succinylbenzoyl-CoA => CoA + 1,4-Dihydroxy-2-naphthoate in the cytosol. naphthoate synthase (EC 4.1.3.36), encoded by 1265674.3.1051.peg.

Genes: 1265674.3.4410_16.peg, 1265674.3.377.peg, 1265674.3.1214.peg, 1265674.3.780_1.peg, 1265674.3.3096.peg, SA72_RS11500, 1265674.3.1078_11.peg, 1265674.3.3400_11.peg, 1265674.3.781_4.peg, 1265674.3.1048.peg, 1265674.3.628.peg, 1265674.3.374.peg, 1265674.3.1051.peg, 1265674.3.1222_6.peg, 1265674.3.1049.peg, 1265674.3.1050.peg, 1265674.3.1053.peg, 1265674.3.1052.peg